AGORA2 Escherichia coli P0299917 5: Vitamin B6 metabolism
Organism: Escherichia coli P0299917 5
14 reactions and 13 genes.

reaction | equation | compartment | EC | gene rule | PMID
E4PD: Erythrose 4-phosphate dehydrogenase | D-Erythrose 4-phosphate + Water + Nicotinamide adenine dinucleotide <=> 4-Phospho-D-erythronate + 2 proton + Nicotinamide adenine dinucleotide - reduced | cytosol | 1.2.1.72 | 1116051.3.1671.peg | -
PERD: Erythronate 4-phosphate (4per) dehydrogenase | 4-Phospho-D-erythronate + Nicotinamide adenine dinucleotide <=> proton + Nicotinamide adenine dinucleotide - reduced + 2-Oxo-3-hydroxy-4-phosphobutanoate | cytosol | 1.1.1.290 | 1116051.3.2597_3.peg | -
OHPBAT: O-Phospho-4-hydroxy-L-threonine:2-oxoglutarate aminotransferase | L-glutamate + 2-Oxo-3-hydroxy-4-phosphobutanoate <=> 2-Oxoglutarate + O-Phospho-4-hydroxy-L-threonine | cytosol | 2.6.1.52 | 1116051.3.1008.peg | -
4HTHRS: 4-Hydroxy-L-threonine synthase | Water + O-Phospho-4-hydroxy-L-threonine => 4-Hydroxy-L-threonine + hydrogenphosphate | cytosol | 4.2.3.1 | ECP02999175_RS02785 | -
PHTHRDH: NAD-dependent threonine 4-phosphate dehydrogenase | Nicotinamide adenine dinucleotide + O-Phospho-4-hydroxy-L-threonine <=> 2-Amino-3-oxo-4-phosphonooxybutyrate + proton + Nicotinamide adenine dinucleotide - reduced | cytosol | 1.1.1.262 | 1116051.3.45_6.peg | -
AMOPBHL: 4-hydroxythreonine-4-phosphate dehydrogenase | 2-Amino-3-oxo-4-phosphonooxybutyrate + proton => 3-Amino-2-oxopropyl phosphate + Carbon dioxide | cytosol | 1.1.1.262 | - | -
PDX5PSYN: pyridoxine 5-phosphate synthase | 3-Amino-2-oxopropyl phosphate + 1-deoxy-D-xylulose 5-phosphate => 2 Water + proton + Pyridoxine 5-phosphate + hydrogenphosphate | cytosol | 2.6.99.2 | 1116051.3.2814.peg | -
PDX5PO: Pyridoxine 5-Phosphate Oxidase | O2 + Pyridoxine 5-phosphate => Hydrogen peroxide + Pyridoxal 5-phosphate | cytosol | 1.4.3.5 | 1116051.3.1895.peg | -
PYDXPP: Pyridoxal 5-Phosphate Phosphatase | Water + Pyridoxal 5-phosphate => hydrogenphosphate + Pyridoxal | cytosol | 3.1.3.74 | 1116051.3.753_16.peg | -
PYDXK: Pyridoxal Kinase | ATP + Pyridoxal => ADP + proton + Pyridoxal 5-phosphate | cytosol | 2.7.1.35 | 1116051.3.1893_11.peg or 1116051.3.5490_11.peg | -
PDX5PO2: pyridoxine 5-phosphate oxidase (anaerboic | Nicotinamide adenine dinucleotide + Pyridoxine 5-phosphate => proton + Nicotinamide adenine dinucleotide - reduced + Pyridoxal 5-phosphate | cytosol | 1.4.3.5 | - | -
PYDAMK: Pyridoxamine Kinase | ATP + Pyridoxamine => ADP + proton + Pyridoxamine 5-phosphate | cytosol | 2.7.1.35 | ECP02999175_RS00180 or ECP02999175_RS16755 | -
PYAM5POr: Pyridoxamine 5-Phosphate Oxidase | Water + O2 + Pyridoxamine 5-phosphate => Hydrogen peroxide + Ammonium + Pyridoxal 5-phosphate | cytosol | 1.4.3.5 | ECP02999175_RS16745 | -
PYDXNK: Pyridoxine Kinase | ATP + Pyridoxine => ADP + proton + Pyridoxine 5-phosphate | cytosol | 2.7.1.35 | ECP02999175_RS16755 or ECP02999175_RS00180 | -

Genes: ECP02999175_RS02785, 1116051.3.1671.peg, 1116051.3.1008.peg, 1116051.3.1895.peg, 1116051.3.2814.peg, 1116051.3.2597_3.peg, 1116051.3.45_6.peg, ECP02999175_RS16745, ECP02999175_RS00180, ECP02999175_RS16755, 1116051.3.1893_11.peg, 1116051.3.5490_11.peg, 1116051.3.753_16.peg